One subsystem of Malus_domestica_SEED_model (dengxiao01/model_contorl), a genome-scale metabolic model of Malus domestica: 3 reactions and 5 genes.
The model file names no subsystems; reactions are grouped by the subsystem or pathway that their identifiers have in BiGG, VMH, KEGG or MetaCyc, so a group may be only a fragment of its pathway.

1. RXN-7664, EC 1.3.1.-
   NADPH + H+ + GG-chl a → NADP + dihydroGG-chl a  (stroma_0)
   Genes: MDP0000252244 or MDP0000771633 or MDP0000261201 or MDP0000159873 or MDP0000851102

2. RXN-7665, EC 1.3.1.-
   NADPH + H+ + dihydroGG-chl a → NADP + tetrahydroGG-chl a  (stroma_0)
   Genes: MDP0000252244 or MDP0000771633 or MDP0000261201 or MDP0000159873 or MDP0000851102

3. RXN-7666, EC 1.3.1.-
   NADPH + H+ + tetrahydroGG-chl a ⇌ NADP + Chlorophyll a  (stroma_0)
   Genes: MDP0000252244 or MDP0000771633 or MDP0000261201 or MDP0000159873 or MDP0000851102

Genes: MDP0000252244, MDP0000771633, MDP0000261201, MDP0000159873, MDP0000851102

Subsystem: chlorophyll a biosynthesis II